Fructose and mannose metabolism in Borreliella bavariensis
Subsystem of 664662.50 (emmamglass/Bacterial_Pathogens_GENRE_Database), a genome-scale metabolic model of Borreliella bavariensis. It holds 9 reactions and 11 genes.
The model file names no subsystems; reactions are grouped by the subsystem or pathway that their identifiers have in BiGG, VMH, KEGG or MetaCyc, so a group may be only a fragment of its pathway.
The model names genes by KEGG entries, such as fnu:FN1491. These are probably homologs, not this organism's own genes.

reaction | equation | compartment | EC | gene rule | PMID
rxn06348_c: Protein-N(pai)-phosphohistidine:sugar N(pai)-phosphotransferase | D-Fructose + Protein N-pros-phosphohistidine <-> D-fructose-1-phosphate + Protein histidine | cytosol | 2.7.1.69 | fnu:FN1491 or bga:BG0650 or bga:BG0410 | -
rxn38459_c: D-Fructose 1-phosphate D-glyceraldehyde-3-phosphate-lyase | D-fructose-1-phosphate <-> D-Glyceraldehyde + Glycerone-phosphate | cytosol | 4.1.2.13 | bga:BG0453 | -
rxn30019_c: Fructose-1-Phosphate Kinase | ATP + D-fructose-1-phosphate <-> ADP + H+ + D-fructose-1,6-bisphosphate | cytosol | 2.7.1.56 | bga:BG0651 | -
rxn06224_c: Protein-N(pai)-phosphohistidine:sugar N(pai)-phosphotransferase | D-Mannitol + Protein N-pros-phosphohistidine <-> 1-O-phosphonato-D-mannitol + Protein histidine | cytosol | 2.7.1.69 | dat:HRM2_08670 | -
rxn32754_c: D-Mannose 6-phosphate 1,6-phosphomutase | D-Mannose1-phosphate <-> D-mannose-6-phosphate | cytosol | 5.4.2.8 | bga:BG0860 | -
rxn32684_c: D-mannose-6-phosphate aldose-ketose-isomerase | D-mannose-6-phosphate <-> 6-O-phosphonato-beta-D-fructofuranose | cytosol | 5.3.1.8 | bga:BG0409 | -
rxn15298_c: Diphosphate:Beta-D-Fructose-6-Phosphate 1-Phosphotransferase | PPi + 6-O-phosphonato-beta-D-fructofuranose <-> Phosphate + H+ + 1,6-di-O-phosphonato-beta-D-fructofuranose | cytosol | 2.7.1.90 | bga:BG0020 | -
rxn33633_c: Mannose-1-Phosphate Guanylyltransferase | GTP + D-Mannose1-phosphate -> GDP-mannose + PPi | cytosol | 2.7.7.13 | ful:C4N20_04100 | -
rxn08113_c: D-Allose-6-Phosphate Aldose-Ketose-Isomerase | D-Allose 6-phosphate <-> Allulose 6-phosphate | cytosol | 5.3.1.- | pcay:FRD00_24375 | -